Atrazine degradation in Ligilactobacillus ceti DSM 22408
Subsystem of Lactobacillus ceti DSM 22408 (Tjmoutinho/Lactobacillus), a genome-scale metabolic model of Ligilactobacillus ceti DSM 22408. It holds 4 reactions and 3 genes.
The model file names no subsystems; reactions are grouped by the subsystem or pathway that their identifiers have in BiGG, VMH, KEGG or MetaCyc, so a group may be only a fragment of its pathway.

- H2O + H+ + Cyromazine ⇌ NH3 + N-Cyclopropylammeline in the cytosol. rxn04779 (EC 3.5.4.-), encoded by 1122146_._3_._peg_._625.
- H2O + H+ + N-Cyclopropylammeline ⇌ NH3 + N-Cyclopropylammelide in the cytosol. rxn04780 (EC 3.5.4.-), encoded by 1122146_._3_._peg_._625.
- H2O + H+ + N-Cyclopropylammelide ⇌ Cyanuric acid + Cyclopropylamine in the cytosol. rxn04781 (EC 3.5.4.-), encoded by 1122146_._3_._peg_._625.
- H2O + Biuret ⇌ NH3 + Allophanate in the cytosol. biuret amidohydrolase (EC 3.5.1.84), encoded by 1122146_._3_._peg_._123 or 1122146_._3_._peg_._636.